One subsystem of 359786.13 (emmamglass/PATHGENN), a genome-scale metabolic model of Staphylococcus aureus subsp. aureus JH9: 9 reactions and 18 genes.
The model file names no subsystems; reactions are grouped by the subsystem or pathway that their identifiers have in BiGG, VMH, KEGG or MetaCyc, so a group may be only a fragment of its pathway.
Identifiers like sau:SA1924 are KEGG genes, often of other species, which seem to stand in for this genome's matching genes.

1. D-Glyceraldehyde:Nad+ Oxidoreductase, EC 1.2.1.3
   D-Glyceraldehyde + H2O + NAD -> Glycerate + NADH + 2 H+  (cytosol)
   Genes: sau:SA1924 or sah:SaurJH1_2010 or sau:SA0162

2. Triacylglycerol acylhydrolase, EC 3.1.1.3
   Triglyceride + H2O <-> 1,2-Diacyl-sn-glycerol + H+ + Fatty acid  (cytosol)
   Genes: sau:SA0309 or sau:SA2463 or sauz:SAZ172_0321

3. Phosphatidylglycerol:Membrane-Derived-Oligosaccharide-D-Glucose Glycerophosphotransferase, EC 2.7.8.20
   Phosphatidylglycerol + Diglucosyl-diacylglycerol <-> Glycerophosphoglycoglycerolipid + 1,2-Diacyl-sn-glycerol  (cytosol)
   Genes: sau:SA0674 or orn:DV701_17895

4. ATP:1,2-diacylglycerol 3-phosphotransferase, EC 2.7.1.107
   ATP + 1,2-Diacyl-sn-glycerol <-> ADP + H+ + 1,2-diacyl-sn-glycerol 3-phosphate  (cytosol)
   Genes: sau:SA1714 or apr:Apre_0330 or pswu:SY83_10295

5. Diacylglycerol Acylhydrolase, EC 3.1.1.3, 3.1.1.79
   H2O + 1,2-Diacyl-sn-glycerol <-> Glyceride + Carboxylic acid + H+  (cytosol)
   Genes: sau:SA0309 or sau:SA2463 or sauz:SAZ172_0321

6. Monoacylglycerol Acylhydrolase, EC 3.1.1.23, 3.1.1.79
   H2O + Glyceride <-> Glycerol + Carboxylic acid + H+  (cytosol)
   Genes: dmt:DESME_01210 or thb:N186_08475 or snl:BJD96_10735

7. ATP:glycerol 3-phosphotransferase, EC 2.7.1.30
   ATP + Glycerol <-> ADP + H+ + Glycerol-3-phosphate  (cytosol)
   Genes: sau:SA1141

8. UDPglucose:1,2-diacylglycerol 3-D-glucosyltransferase, EC 2.4.1.157, 2.4.1.336
   UDP-glucose + 1,2-Diacyl-sn-glycerol <-> Glcbeta1->3acyl2Gro + UDP  (cytosol)
   Genes: sau:SA0875 or mbf:BHV42_03375 or mpz:Marpi_0366

9. Diglucosyl diacylglycerol synthase, EC 2.4.1.-, 2.4.1.315
   Glcbeta1->3acyl2Gro + UDP-glucose <-> Diglucosyl-diacylglycerol + UDP  (cytosol)
   Genes: sau:SA0875

Genes: sau:SA0674, orn:DV701_17895, sau:SA1924, sah:SaurJH1_2010, sau:SA0162, sau:SA1714, apr:Apre_0330, pswu:SY83_10295, sau:SA0309, sau:SA2463, sauz:SAZ172_0321, dmt:DESME_01210, thb:N186_08475, snl:BJD96_10735, sau:SA0875, mbf:BHV42_03375, mpz:Marpi_0366, sau:SA1141

Subsystem: Glycerolipid metabolism